195.3313 (emmamglass/PATHGENN): Glycerophospholipid metabolism
Organism: Campylobacter coli
18 reactions and 12 genes.
The model file names no subsystems; reactions are grouped by the subsystem or pathway that their identifiers have in BiGG, VMH, KEGG or MetaCyc, so a group may be only a fragment of its pathway.
Gene identifiers with a prefix, such as ccoo:ATE51_00870, appear to be sequence matches in KEGG and can belong to other species.

1. CTP:phosphatidate cytidyltransferase, EC 2.7.7.41
   1,2-diacyl-sn-glycerol 3-phosphate + CTP <-> PPi + CDP-diacylglycerol  (cytosol)
   Genes: ccoo:ATE51_00870

2. CDPdiacylglycerol:sn-glycerol-3-phosphate 3-phosphatidyltransferase, EC 2.7.8.5
   CDP-diacylglycerol + Glycerol-3-phosphate <-> CMP + H+ + Phosphatidylglycerophosphate  (cytosol)
   Genes: ccq:N149_1004

3. Phosphatidylglycerophosphate phosphohydrolase, EC 3.1.3.27
   Phosphatidylglycerophosphate + H2O <-> Phosphate + Phosphatidylglycerol  (cytosol)
   Genes: cbut:ATN24_00355 or ccy:YSS_00805

4. Phosphatidylglycerol cholinephosphohydrolase, EC 3.1.4.3
   Phosphatidylglycerol + H2O <-> H+ + Glycerol-3-phosphate + 1,2-Diacyl-sn-glycerol  (cytosol)

5. CTP:sn-glycerol-3-phosphate cytidylyltransferase, EC 2.7.7.39
   Glycerol-3-phosphate + CTP <-> CDPglycerol + PPi  (cytosol)
   Genes: camy:CSUIS_1367

6. 1.1.1.8-RXN, EC 1.1.1.94
   NAD + Glycerol-3-phosphate <-> NADH + H+ + Glycerone-phosphate  (cytosol)
   Genes: ccc:G157_02950

7. Glycerol-3-Phosphate Dehydrogenase (Nad(P)+)-(Nadp), EC 1.1.1.94
   NADP + Glycerol-3-phosphate <-> NADPH + H+ + Glycerone-phosphate  (cytosol)
   Genes: ccc:G157_02950

8. Phsophatidyl-L-serine carboxy-lyase, EC 4.1.1.65
   H+ + ps_BS <-> CO2 + Phosphatidylethanolamine  (cytosol)
   Genes: ccf:YSQ_05175 or ccoi:YSU_03420 or lil:LA_2616

9. S-Adenosyl-L-methionine:phosphatidylethanolamine N-methyltransferase, EC 2.1.1.17
   S-Adenosyl-L-methionine + Phosphatidylethanolamine <-> Phosphatidyl-N-methylethanolamine + S-Adenosyl-homocysteine + H+  (cytosol)
   Genes: coj:CORN_0520

10. S-Adenosyl-L-Methionine:Phosphatidyl-N-Dimethylethanolamine N-Methyltransferase, EC 2.1.1.71
   Phosphatidyl-N-dimethylethanolamine + S-Adenosyl-L-methionine <-> Lecithin + S-Adenosyl-homocysteine + H+  (cytosol)
   Genes: coj:CORN_0520

11. Phosphatidyl-N-Methylethanolamine N-Methyltransferase, EC 2.1.1.71
   S-Adenosyl-L-methionine + Phosphatidyl-N-methylethanolamine <-> S-Adenosyl-homocysteine + H+ + Phosphatidyl-N-dimethylethanolamine  (cytosol)
   Genes: coj:CORN_0520

12. Phosphatidylcholine 2-acylhydrolase, EC 3.1.1.4
   H2O + Lecithin <-> 2-Lysolecithin + Fatty acid + H+  (cytosol)
   Genes: ccc:G157_02070

13. Phosphatidylcholine 1-acylhydrolase, EC 3.1.1.32
   H2O + Lecithin <-> 3-Lysolecithin + H+ + Fatty acid  (cytosol)
   Genes: ccc:G157_02070

14. Phosphatidylethanolamine 2-acylhydrolase, EC 3.1.1.4
   H2O + Phosphatidylethanolamine <-> L-2-Lysophosphatidylethanolamine + Carboxylic acid + H+  (cytosol)
   Genes: ccc:G157_02070

15. Phosphatidylserine 1-acylhydrolase, EC 3.1.1.32
   H2O + ps_BS <-> 2-Acyl-sn-glycero-3-phosphoserine + Carboxylic acid + H+  (cytosol)
   Genes: ccc:G157_02070

16. Phosphatidylethanolamine 1-acylhydrolase, EC 3.1.1.32
   H2O + Phosphatidylethanolamine <-> L-1-Lysophosphatidylethanolamine + Carboxylic acid + H+  (cytosol)
   Genes: ccc:G157_02070

17. Glycerophosphodiester phosphodiesterase (Glycerophosphoethanolamine), EC 3.1.4.2, 3.1.4.46
   Glycerophosphoethanolamine + H2O -> Aminoethanol + H+ + Glycerol-3-phosphate  (cytosol)
   Genes: glp:Glo7428_3320

18. Sn-Glycero-3-Phosphocholine Glycerophosphohydrolase, EC 3.1.4.2, 3.1.4.46
   Glycerophosphocholine + H2O -> Choline + H+ + Glycerol-3-phosphate  (cytosol)
   Genes: glp:Glo7428_3320

Genes: coj:CORN_0520, camy:CSUIS_1367, cbut:ATN24_00355, ccy:YSS_00805, ccq:N149_1004, ccoo:ATE51_00870, ccc:G157_02950, ccf:YSQ_05175, ccoi:YSU_03420, lil:LA_2616, glp:Glo7428_3320, ccc:G157_02070